BiGGr 562_58145: Reactions with no subsystem
Organism: Escherichia coli (genome 562.58145)
19 reactions and 32 genes.

1. cyclic bis(3'->5')diguanylate 3'-guanylylhydrolase (__Ecoli_panGEMs__R08991)
   Ecoli_panGEMs__C16463 + H2O → pGpG(3-)  (cytosol)
   Genes: ((((((AMKPPNLM_02041 and AMKPPNLM_03137) and AMKPPNLM_01656) and AMKPPNLM_01452) and AMKPPNLM_00215) and AMKPPNLM_04361) and AMKPPNLM_03506) and AMKPPNLM_02772

2. S-adenosyl-L-methionine:tRNA 5-(aminomethyl)-2-thiouridylate N-methyltransferase (__Ecoli_panGEMs__R00601)
   Ecoli_panGEMs__C11478 + (S)-S-adenosyl-L-methionine → Ecoli_panGEMs__C04728 + S-adenosyl-L-homocysteine zwitterion  (cytosol)
   Genes: AMKPPNLM_01508

3. S-adenosyl-L-methionine:adenine in DNA N6-methyltransferase (__Ecoli_panGEMs__R02961)
   Ecoli_panGEMs__C00821 + (S)-S-adenosyl-L-methionine ⇌ Ecoli_panGEMs__C03391 + S-adenosyl-L-homocysteine zwitterion  (cytosol)
   Genes: AMKPPNLM_01940

4. 6-carboxy-5,6,7,8-tetrahydropterin ammonia-lyase (__Ecoli_panGEMs__R10002)
   Ecoli_panGEMs__cph4 → Ecoli_panGEMs__nh4 + 7-carboxylato-7-deazaguanine  (cytosol)
   Genes: AMKPPNLM_01101

5. acyl-CoA:L-glutamine N-acyltransferase (__Ecoli_panGEMs__R00577)
   Ecoli_panGEMs__acoa + L-glutamine → Ecoli_panGEMs__C02716 + coenzyme A(4-)  (cytosol)
   Genes: AMKPPNLM_01027

6. N4-acetylcytidine amidohydrolase (__Ecoli_panGEMs__R12635)
   Ecoli_panGEMs__C22293 + H2O → acetate + cytidine  (cytosol)
   Genes: AMKPPNLM_00953

7. peptidylproline cis-trans-isomerase (__Ecoli_panGEMs__R04273)
   Ecoli_panGEMs__C03798 → Ecoli_panGEMs__C03633  (cytosol)
   Genes: ((((AMKPPNLM_00418 and AMKPPNLM_00401) and AMKPPNLM_04766) and AMKPPNLM_04155) and AMKPPNLM_03911) and AMKPPNLM_03440

8. ferrocytochrome-c:hydrogen-peroxide oxidoreductase (__Ecoli_panGEMs__CCP)
   2 Ecoli_panGEMs__focytcc553 + Ecoli_panGEMs__h2o2 → 2 Ecoli_panGEMs__ficytc + 2 H2O  (cytosol)
   Genes: AMKPPNLM_00226

9. acetyl-CoA:L-phenylalanine N-acetyltransferase (__Ecoli_panGEMs__R00693)
   acetyl-CoA(4-) + L-phenylalanine zwitterion → Ecoli_panGEMs__C03519 + coenzyme A(4-)  (cytosol)
   Genes: AMKPPNLM_00307

10. selenophosphate:O-phospho-L-seryl-tRNASec selenium transferase (__Ecoli_panGEMs__R08224)
   Ecoli_panGEMs__C16638 + Selenophosphate + H2O → Ecoli_panGEMs__sectrna + 2 phosphate  (cytosol)
   Genes: AMKPPNLM_00139

11. [Wnt]-O-(9Z)-hexadec-9-enoyl-L-serine acylhydrolase (__Ecoli_panGEMs__R11202)
   Ecoli_panGEMs__C21171 + H2O → Ecoli_panGEMs__C08362 + Ecoli_panGEMs__C21172  (cytosol)
   Genes: AMKPPNLM_04178 and AMKPPNLM_03304

12. dolichyl beta-D-glucosyl-phosphate:alpha-D-Glc-(1->3)-alpha-D-Glc-(1->3)-alpha-D-Man-(1->2)-alpha-D-Man-(1->2)-alpha-D-Man-(1->3)-[alpha-D-Man-(1->2)-alpha-D-Man-(1->3)-[alpha-D-Man-(1->2)-alpha-D-Man-(1->6)]-alpha-D-Man-(1->6)]-beta-D-Man-(1->4)-beta-D-GlcNAc-(1->4)-alpha-D-GlcNAc-diphosphodolichol alpha-1,2-glucosyltransferase (configuration-retaining) (__Ecoli_panGEMs__R06264)
   Ecoli_panGEMs__G10599 + Ecoli_panGEMs__G10618 → Ecoli_panGEMs__G00008 + Ecoli_panGEMs__G10622  (cytosol)
   Genes: AMKPPNLM_03596

13. CDP-diacylglycerol:phosphatidylglycerol diacylglycerolphosphotransferase (CMP-forming) (__Ecoli_panGEMs__R02030)
   Ecoli_panGEMs__cdpdag_cho + Ecoli_panGEMs__pglyc_cho → Ecoli_panGEMs__clpn_cho + cytidine 5'-monophosphate(2-)  (cytosol)
   Genes: AMKPPNLM_02888

14. glyceraldehyde-3-phosphate dehydrogenase (GAPD:2)
   glyceraldehyde 3-phosphate(2-) + NAD(1-) + phosphate ⇌ 3-phosphonato-D-glyceroyl phosphate(4-) + hydron + NADH(2-)  (cytosol)
   Genes: AMKPPNLM_02465

15. ATP:L-threonyl,HCO3- adenylyltransferase (__Ecoli_panGEMs__R10463)
   Ecoli_panGEMs__h2co3 + ATP(4-) + hydron + L-threonine zwitterion → Ecoli_panGEMs__C20641 + H2O + diphosphate(3-)  (cytosol)
   Genes: AMKPPNLM_00469

16. L-threonylcarbamoyladenylate:adenine37 in tRNA N6-L-threonylcarbamoyltransferase (__Ecoli_panGEMs__R10648)
   Ecoli_panGEMs__C17324 + Ecoli_panGEMs__C20641 → Ecoli_panGEMs__C20751 + adenosine 5'-monophosphate(2-)  (cytosol)
   Genes: AMKPPNLM_00691

17. glutathione gamma-glutamyl cyclotransferase (5-oxo-L-proline producing) (__Ecoli_panGEMs__GGCLUT2)
   glutathionate(1-) → Ecoli_panGEMs__5oxpro + L-cysteinylglycine zwitterion  (cytosol)
   Genes: AMKPPNLM_02679

18. 2-O-(alpha-D-mannosyl)-3-phosphoglycerate phosphohydrolase (__Ecoli_panGEMs__R05790)
   Ecoli_panGEMs__C11516 + H2O → Ecoli_panGEMs__manglyc + phosphate  (cytosol)
   Genes: AMKPPNLM_01893

19. 2-dehydro-3-deoxy-D-gluconate:NAD+ 5-oxidoreductase (__Ecoli_panGEMs__R01542)
   2-dehydro-3-deoxy-D-gluconate + NAD(1-) → Ecoli_panGEMs__C04349 + hydron + NADH(2-)  (cytosol)
   Genes: AMKPPNLM_04158